Cardiolipin Biosynthesis CL(11:0/12:0/20:0/23:0) (PW184872)

Organism: Homo sapiens
Category: Metabolic

Description:
Cardiolipin (CL) is an important component of the inner mitochondrial membrane where it constitutes about 20% of the total lipid composition. It is essential for the optimal function of numerous enzymes that are involved in mitochondrial energy metabolism (Wikipedia). Cardiolipin biosynthesis occurs mainly in the mitochondria, but there also exists an alternative synthesis route for CDP-diacylglycerol that takes place in the endoplasmic reticulum. This second route may supplement this pathway. All membrane-localized enzymes are coloured dark green in the image. First, dihydroxyacetone phosphate (or glycerone phosphate) from glycolysis is used by the cytosolic enzyme glycerol-3-phosphate dehydrogenase [NAD(+)] to synthesize sn-glycerol 3-phosphate. Second, the mitochondrial outer membrane enzyme glycerol-3-phosphate acyltransferase esterifies an acyl-group to the sn-1 position of sn-glycerol 3-phosphate to form 1-acyl-sn-glycerol 3-phosphate (lysophosphatidic acid or LPA). Third, the enzyme 1-acyl-sn-glycerol-3-phosphate acyltransferase converts LPA into phosphatidic acid (PA or 1,2-diacyl-sn-glycerol 3-phosphate) by esterifying an acyl-group to the sn-2 position of the glycerol backbone. PA is then transferred to the inner mitochondrial membrane to continue cardiolipin synthesis. Fourth, magnesium-dependent phosphatidate cytidylyltransferase catalyzes the conversion of PA into CDP-diacylglycerol. Fifth, CDP-diacylglycerol--glycerol-3-phosphate 3-phosphatidyltransferase synthesizes phosphatidylglycerophosphate (PGP). Sixth, phosphatidylglycerophosphatase and protein-tyrosine phosphatase dephosphorylates PGP to form phosphatidylglycerol (PG). Last, cardiolipin synthase catalyzes the synthesis of cardiolipin by transferring a phosphatidyl group from a second CDP-diacylglycerol to PG. It requires a divalent metal cation cofactor.

References:
PMID 16678169, PMID 21173190, PMID 22409430, PMID 16460752